THF biosynthesis in an organism or community that the file does not name
Subsystem of Model Exported from COBRA Toolbox (emilpaulitz/PCM), a genome-scale metabolic model of an organism or community that the file does not name. It holds 6 reactions and 2 genes.

- 5,6,7,8-Tetrahydrofolate [cytosol] + THF biosynthesis ex-/import constraint [chloroplast] <=> 5,6,7,8-Tetrahydrofolate [chloroplast]. Tr_THF, no gene assigned.
- Adenosine 5-triphosphate + Glutamate + 2 H+, proton + 5,6,7,8-Tetrahydrofolate <=> Adenosine 5-diphosphate + Orthophosphate + THF-L-glutamate; Tetrahydropteroyldiglutamate; in the chloroplast. Folylpolyglutamate synthase, second glutamate (EC 6.3.2.17), encoded by LOC11429316 or LOC11430199. KEGG R00942.
- Adenosine 5-triphosphate + Glutamate + THF-L-glutamate; Tetrahydropteroyldiglutamate; <=> Adenosine 5-diphosphate + Orthophosphate + Tetrahydropteroyltri-L-glutamate in the chloroplast. Folylpolyglutamate synthase, third glutamate (EC 6.3.2.17), encoded by LOC11429316 or LOC11430199. KEGG R04241.
- Glutamine + H+, proton + Chorismate => Glutamate + 4-Amino-4-deoxychorismate in the chloroplast. chorismate:L-glutamine aminotransferase; 2.6.1.85, no gene assigned. KEGG R01716.
- 4-Amino-4-deoxychorismate => Pyruvate + H+, proton + 4-Aminobenzoate; p-ABA in the chloroplast. 4-amino-4-deoxychorismate pyruvate-lyase; 4.1.3.38, no gene assigned. KEGG R05553.
- 4-Aminobenzoate; p-ABA [chloroplast] => 4-Aminobenzoate; p-ABA [cytosol] + THF biosynthesis ex-/import constraint [chloroplast]. p-ABA transporter, precursor for THF production, no gene assigned.